Phenylpropanoid biosynthesis in Helicobacter pylori GAMchJs136i
Subsystem of AGORA2 Helicobacter pylori GAMchJs136i, a genome-scale metabolic model of Helicobacter pylori GAMchJs136i, version 2.01. It holds 4 reactions and 2 genes.
Reactions are grouped by the subsystem they have in other AGORA2 strains.

1. Coniferyl aldehyde:NADP oxidoreductase
   Coniferaldehyde + H2O + NADP+ <-> Ferulate + 2 H+ + NADPH  (cytoplasm)
   Genes: HMPREF1436_RS06930 or WP_001979555.1

2. Coniferyl aldehyde:NAD oxidoreductase
   Coniferaldehyde + H2O + NAD+ <-> Ferulate + 2 H+ + NADH  (cytoplasm)
   Genes: WP_001979555.1 or HMPREF1436_RS06930

3. sinapoyl aldehyde:NADP oxidoreductase
   H2O + NADP+ + Sinapaldehyde <-> 2 H+ + NADPH + Sinapate  (cytoplasm)
   Genes: WP_001979555.1 or HMPREF1436_RS06930

4. sinapoyl aldehyde:NAD oxidoreductase
   H2O + NAD+ + Sinapaldehyde <-> 2 H+ + NADH + Sinapate  (cytoplasm)
   Genes: HMPREF1436_RS06930 or WP_001979555.1

Genes: HMPREF1436_RS06930, WP_001979555.1